Generated from BioCyc Pathway/Genome Database (streppneumo/isp): genome-scale metabolic model of an organism or community that the file does not name
File metabolic-reactions.sbml in the GitHub repository streppneumo/isp.

The model has 1023 reactions, 1176 metabolites and 0 genes. Metabolites by compartment: CCO-CYTOSOL 1163, CCO-IN 11, CCO-OUT 2.
The model file names no subsystems; reactions are grouped by the subsystem or pathway that their identifiers have in BiGG, VMH, KEGG or MetaCyc, so a group may be only a fragment of its pathway.

Subsystems (reactions, genes):
- Reactions with no subsystem: 236, 0
- superpathway of mycolate biosynthesis: 38, 0
- superpathway of chorismate metabolism: 30, 0
- superpathway of fatty acid biosynthesis II (plant): 30, 0
- superpathway of purine nucleotides de novo biosynthesis II: 27, 0
- tRNA charging: 19, 0
- palmitate biosynthesis I (animals and fungi): 13, 0
- peptidoglycan biosynthesis I (meso-diaminopimelate containing): 10, 0
- mixed acid fermentation: 10, 0
- superpathway of branched chain amino acid biosynthesis: 10, 0
- purine nucleobases degradation I (anaerobic): 10, 0
- superpathway of histidine, purine, and pyrimidine biosynthesis: 9, 0
- tRNA processing: 9, 0
- L-arginine biosynthesis I (via L-ornithine): 8, 0
- palmitoleate biosynthesis I (from (5Z)-dodec-5-enoate): 8, 0
- homolactic fermentation: 8, 0
- biotin biosynthesis I: 8, 0
- pyrimidine deoxyribonucleotides de novo biosynthesis III: 8, 0
- superpathway of phospholipid biosynthesis I (bacteria): 8, 0
- N10-formyl-tetrahydrofolate biosynthesis: 7, 0
- peptidoglycan biosynthesis V (beta-lactam resistance): 7, 0
- glycogen degradation I: 6, 0
- Purine metabolism: 6, 0
- L-lysine biosynthesis I: 6, 0
- gallate degradation III (anaerobic): 5, 0
- fluoroacetate and fluorothreonine biosynthesis: 5, 0
- Glycolysis / Gluconeogenesis: 5, 0
- peptidoglycan biosynthesis III (mycobacteria): 5, 0
- colanic acid building blocks biosynthesis: 5, 0
- ppGpp biosynthesis: 5, 0
- flavin biosynthesis II (archaea): 5, 0
- superpathway of N-acetylglucosamine, N-acetylmannosamine and N-acetylneuraminate degradation: 5, 0
- methylerythritol phosphate pathway I: 5, 0
- superpathway of phenylethylamine degradation: 5, 0
- queuosine biosynthesis: 4, 0
- cis-vaccenate biosynthesis: 4, 0
- superpathway of ergosterol biosynthesis I: 4, 0
- purine deoxyribonucleosides degradation I: 4, 0
- dTDP-L-rhamnose biosynthesis: 4, 0
- superpathway of fucose and rhamnose degradation: 4, 0
- coenzyme A biosynthesis I (prokaryotic): 4, 0
- heme b biosynthesis II (anaerobic): 4, 0
- Triacylglycerol degradation: 4, 0
- lipoate salvage II: 4, 0
- peptidoglycan biosynthesis II (staphylococci): 4, 0
- NAD de novo biosynthesis II (from tryptophan): 4, 0
- superpathway of unsaturated fatty acids biosynthesis (E. coli): 4, 0
- oxidized GTP and dGTP detoxification: 4, 0
- jasmonic acid biosynthesis: 3, 0
- xyloglucan degradation II (exoglucanase): 3, 0
- poly(glycerol phosphate) wall teichoic acid biosynthesis: 3, 0
- L-ornithine biosynthesis II: 3, 0
- Phenylalanine metabolism: 3, 0
- ketogluconate metabolism: 3, 0
- Calvin-Benson-Bassham cycle: 3, 0
- O-antigen building blocks biosynthesis (E. coli): 3, 0
- petroselinate biosynthesis: 3, 0
- Pyrimidine metabolism: 3, 0
- pyruvate fermentation to butanoate: 3, 0
- pyrimidine deoxyribonucleosides degradation: 3, 0
- superpathway of seleno-compound metabolism: 3, 0
- superpathway of acetyl-CoA biosynthesis: 3, 0
- glycine biosynthesis II: 3, 0
- superpathway of methylglyoxal degradation: 3, 0
- glycogen biosynthesis I (from ADP-D-Glucose): 3, 0
- L-methionine biosynthesis I: 3, 0
- nucleoside and nucleotide degradation (archaea): 3, 0
- D-allose degradation: 3, 0
- adenosylcobalamin biosynthesis II (aerobic): 3, 0
- thiamine salvage II: 3, 0
- allantoin degradation IV (anaerobic): 3, 0
- L-arginine degradation IV (arginine decarboxylase/agmatine deiminase pathway): 3, 0
- folate polyglutamylation: 3, 0
- purine nucleobases degradation II (anaerobic): 3, 0
- L-valine degradation I: 3, 0
- arsenate detoxification I (glutaredoxin): 3, 0
- pyrimidine deoxyribonucleotides de novo biosynthesis II: 3, 0
- 4-amino-2-methyl-5-diphosphomethylpyrimidine biosynthesis: 2, 0
- poly(ribitol phosphate) wall teichoic acid biosynthesis I (B. subtilis): 2, 0
- galactitol degradation: 2, 0
- glutathione-mediated detoxification I: 2, 0
- coumarin biosynthesis (via 2-coumarate): 2, 0
- L-arginine degradation V (arginine deiminase pathway): 2, 0
- 4-hydroxy-2-nonenal detoxification: 2, 0
- superpathay of heme b biosynthesis from glutamate: 2, 0
- stearate biosynthesis III (fungi): 2, 0
- heterolactic fermentation: 2, 0
- L-arginine degradation VI (arginase 2 pathway): 2, 0
- purine nucleotides degradation II (aerobic): 2, 0
- lactose and galactose degradation I: 2, 0
- anaerobic aromatic compound degradation (Thauera aromatica): 2, 0
- thiazole biosynthesis II (aerobic bacteria): 2, 0
- Citrate cycle (TCA cycle): 2, 0
- anhydromuropeptides recycling II: 2, 0
- nicotine biosynthesis: 2, 0
- pyruvate fermentation to butanol I: 2, 0
- pentose phosphate pathway (oxidative branch) I: 2, 0
- biotin-carboxyl carrier protein assembly: 2, 0
- ethanol degradation I: 2, 0
- thioredoxin pathway: 2, 0
- polyisoprenoid biosynthesis (E. coli): 2, 0
- thiazole biosynthesis I (facultative anaerobic bacteria): 2, 0
- chitin degradation II (Vibrio): 2, 0
- N-acetylglutaminylglutamine amide biosynthesis: 2, 0
- enterobacterial common antigen biosynthesis: 2, 0
- superpathway of phospholipid biosynthesis II (plants): 2, 0
- L-threonine biosynthesis: 2, 0
- L-cysteine biosynthesis I: 2, 0
- reductive acetyl coenzyme A pathway I (homoacetogenic bacteria): 2, 0
- spermine biosynthesis: 2, 0
- S-adenosyl-L-methionine cycle I: 2, 0
- superpathway of pyrimidine ribonucleosides salvage: 2, 0
- L-valine degradation II: 2, 0
- photorespiration: 2, 0
- toxoflavin biosynthesis: 2, 0
- oleate beta-oxidation (thioesterase-dependent, yeast): 2, 0
- 2'-deoxy-alpha-D-ribose 1-phosphate degradation: 2, 0
- adenine and adenosine salvage I: 2, 0
- pyrimidine ribonucleosides salvage II: 2, 0
- superpathway of purines degradation in plants: 2, 0
- superpathway of fatty acid biosynthesis initiation (E. coli): 2, 0
- serotonin degradation: 2, 0
- superpathway of acetate utilization and formation: 2, 0
- D-galactose degradation I (Leloir pathway): 2, 0
- aminopropanol phosphate biosynthesis II: 2, 0
- peptidoglycan biosynthesis IV (Enterococcus faecium): 2, 0
- thiamine diphosphate biosynthesis II (Bacillus): 2, 0
- L-alanine biosynthesis I: 2, 0
- noradrenaline and adrenaline degradation: 2, 0
- autoinducer AI-2 biosynthesis I: 2, 0
- D-galactose detoxification: 2, 0
- pyrimidine deoxyribonucleosides salvage: 2, 0
- NADH repair: 2, 0
- fatty acid elongation -- saturated: 2, 0
- starch degradation III: 2, 0
- myo-inositol biosynthesis: 2, 0
- autoinducer AI-2 biosynthesis II (Vibrio): 2, 0
- L-isoleucine degradation I: 2, 0
- phosphatidate metabolism, as a signaling molecule: 2, 0
- Starch and sucrose metabolism: 2, 0
- superoxide radicals degradation: 2, 0
- benzoyl-CoA degradation I (aerobic): 2, 0
- superpathway of pyrimidine deoxyribonucleotides de novo biosynthesis (E. coli): 2, 0
- glutathione biosynthesis: 2, 0
- pyridine nucleotide cycling (plants): 2, 0
- superpathway of (R,R)-butanediol biosynthesis: 2, 0
- reactive oxygen species degradation: 1, 0
- adenine and adenosine salvage III: 1, 0
- L-citrulline biosynthesis: 1, 0
- glycerol-3-phosphate to cytochrome bo oxidase electron transfer: 1, 0
- palmitoleate biosynthesis II (plants and bacteria): 1, 0
- L-glutamate biosynthesis III: 1, 0
- Fructose and mannose metabolism: 1, 0
- L-cysteine biosynthesis VII (from S-sulfo-L-cysteine): 1, 0
- Ubiquinone and other terpenoid-quinone biosynthesis: 1, 0
- lactose degradation II: 1, 0
- capsaicin biosynthesis: 1, 0
- L-tryptophan degradation VIII (to tryptophol): 1, 0
- thiamine salvage III: 1, 0
- galactosylcyclitol biosynthesis: 1, 0
- superpathway of glycerol degradation to 1,3-propanediol: 1, 0
- cyanate degradation: 1, 0
- inosine 5'-phosphate degradation: 1, 0
- pyruvate to cytochrome bo oxidase electron transfer: 1, 0
- acyl carrier protein metabolism: 1, 0
- cis-zeatin biosynthesis: 1, 0
- pyrimidine nucleobases salvage I: 1, 0
- Nitrogen metabolism: 1, 0
- L-alanine degradation I: 1, 0
- 3-hydroxypropanoate cycle: 1, 0
- L-alanine degradation II (to D-lactate): 1, 0
- Butanoate metabolism: 1, 0
- L-arabinose degradation I: 1, 0
- D-sorbitol degradation I: 1, 0
- glutathione-peroxide redox reactions: 1, 0
- L-homoserine biosynthesis: 1, 0
- acetoacetate degradation (to acetyl CoA): 1, 0
- glutaminyl-tRNAgln biosynthesis via transamidation: 1, 0
- L-threonine degradation V: 1, 0
- L-asparagine biosynthesis II: 1, 0
- thiosulfate disproportionation IV (rhodanese): 1, 0
- sucrose degradation V (sucrose alpha-glucosidase): 1, 0
- pyrimidine ribonucleosides salvage I: 1, 0
- pyruvate fermentation to acetate and lactate I: 1, 0
- superpathway of coenzyme A biosynthesis III (mammals): 1, 0
- N-acetylglucosamine degradation II: 1, 0
- L-isoleucine degradation II: 1, 0
- 2-oxoglutarate decarboxylation to succinyl-CoA: 1, 0
- superpathway of L-cysteine biosynthesis (fungi): 1, 0
- glutathione-glutaredoxin redox reactions: 1, 0
- norspermidine biosynthesis: 1, 0
- glycerol degradation V: 1, 0
- glycerol degradation I: 1, 0
- (S)-propane-1,2-diol degradation: 1, 0
- UMP biosynthesis III: 1, 0
- D-gluconate degradation: 1, 0
- glycerophosphodiester degradation: 1, 0
- pyrimidine deoxyribonucleotide phosphorylation: 1, 0
- pyrimidine deoxyribonucleotides biosynthesis from CTP: 1, 0
- salidroside biosynthesis: 1, 0
- Glycerophospholipid metabolism: 1, 0
- lipoate salvage I: 1, 0
- L-tryptophan degradation V (side chain pathway): 1, 0
- inosine-5'-phosphate biosynthesis II: 1, 0
- L-methionine degradation I (to L-homocysteine): 1, 0
- glycogen biosynthesis II (from UDP-D-Glucose): 1, 0
- purine ribonucleosides degradation: 1, 0
- L-lyxose degradation: 1, 0
- adenine and adenosine salvage II: 1, 0
- L-idonate degradation: 1, 0
- jadomycin biosynthesis: 1, 0
- L-ascorbate degradation I (bacterial, anaerobic): 1, 0
- linustatin bioactivation: 1, 0
- glycogen degradation II: 1, 0
- L-leucine degradation III: 1, 0
- guanylyl molybdenum cofactor biosynthesis: 1, 0
- NAD phosphorylation and dephosphorylation: 1, 0
- taxiphyllin bioactivation: 1, 0
- maltose degradation: 1, 0
- flavin biosynthesis III (fungi): 1, 0
- L-threonine degradation III (to methylglyoxal): 1, 0
- phytol degradation: 1, 0
- starch degradation II: 1, 0
- pyrimidine ribonucleosides salvage III: 1, 0
- linamarin degradation: 1, 0
- S-methyl-5'-thioadenosine degradation I: 1, 0
- queuosine biosynthesis II (queuine salvage): 1, 0
- pyrimidine nucleobases salvage II: 1, 0
- cellulose degradation II (fungi): 1, 0
- trehalose degradation VI (periplasmic): 1, 0
- superpathway of tetrahydrofolate biosynthesis and salvage: 1, 0
- cardiolipin biosynthesis II: 1, 0
- fatty acid salvage: 1, 0
- tRNA-uridine 2-thiolation (bacteria): 1, 0
- L-asparagine degradation I: 1, 0
- fatty acid alpha-oxidation I: 1, 0
- superpathway of pentose and pentitol degradation: 1, 0
- ribose phosphorylation: 1, 0
- aspartate superpathway: 1, 0
- L-tryptophan degradation XIII (Stickland reaction): 1, 0
- methanol oxidation to formaldehyde II: 1, 0
- formaldehyde oxidation II (glutathione-dependent): 1, 0
- xylitol degradation: 1, 0
- sulfolactate degradation III: 1, 0
- oleate beta-oxidation: 1, 0
- thiamine diphosphate biosynthesis I (E. coli): 1, 0
- starch degradation V: 1, 0
- neolinustatin bioactivation: 1, 0
- pentose phosphate pathway (non-oxidative branch): 1, 0
- phytate degradation I: 1, 0
- superpathway of NAD biosynthesis in eukaryotes: 1, 0
- lotaustralin degradation: 1, 0
- acyl-[acyl-carrier protein] thioesterase pathway: 1, 0
- L-asparagine degradation III (mammalian): 1, 0
- Benzoate degradation: 1, 0
- lipoprotein posttranslational modification: 1, 0
- C4 photosynthetic carbon assimilation cycle, NAD-ME type: 1, 0
- L-phenylalanine degradation III: 1, 0
- Glycine, serine and threonine metabolism: 1, 0
- fatty acid beta-oxidation I: 1, 0
- stachyose degradation: 1, 0
- xanthine and xanthosine salvage: 1, 0
- L-arginine biosynthesis III (via N-acetyl-L-citrulline): 1, 0
- spermidine biosynthesis I: 1, 0
- mevalonate degradation: 1, 0
- (aminomethyl)phosphonate degradation: 1, 0
- L-methionine degradation III: 1, 0
- molybdenum cofactor biosynthesis: 1, 0
- superpathway of hexuronide and hexuronate degradation: 1, 0
- melibiose degradation: 1, 0
- hyaluronan degradation: 1, 0
- L-alanine biosynthesis III: 1, 0
- docosahexaenoate biosynthesis I (lower eukaryotes): 1, 0
- L-ascorbate degradation II (bacterial, aerobic): 1, 0
- methylerythritol phosphate pathway II: 1, 0
- sucrose biosynthesis II: 1, 0
- canavanine biosynthesis: 1, 0
- salinosporamide A biosynthesis: 1, 0
- unsaturated, even numbered fatty acid beta-oxidation: 1, 0
- sucrose degradation IV (sucrose phosphorylase): 1, 0
- 2-oxoisovalerate decarboxylation to isobutanoyl-CoA: 1, 0
- ammonia assimilation cycle III: 1, 0
- L-leucine degradation I: 1, 0
- thiazole component of thiamine diphosphate biosynthesis I: 1, 0
- 4-hydroxybenzoate biosynthesis III (plants): 1, 0
- aldoxime degradation: 1, 0
- retinol biosynthesis: 1, 0
- formaldehyde assimilation I (serine pathway): 1, 0
- ethylene biosynthesis III (microbes): 1, 0
- pyridoxal 5'-phosphate biosynthesis II: 1, 0
- Cysteine and methionine metabolism: 1, 0
- L-rhamnose degradation II: 1, 0
- Arginine and proline metabolism: 1, 0
- L-glutamate degradation V (via hydroxyglutarate): 1, 0
- 5-oxo-L-proline metabolism: 1, 0
- Nicotinate and nicotinamide metabolism: 1, 0
- actinorhodin biosynthesis: 1, 0
- icosapentaenoate biosynthesis V (8-desaturase, lower eukaryotes): 1, 0
- thiamine diphosphate biosynthesis III (Staphylococcus): 1, 0
- L-selenocysteine biosynthesis II (archaea and eukaryotes): 1, 0
- superpathway of guanine and guanosine salvage: 1, 0
- trehalose degradation I (low osmolarity): 1, 0
- UREA CYCLE: 1, 0
- lactose degradation III: 1, 0
- L-lysine biosynthesis III: 1, 0
- NAD salvage pathway II (PNC IV cycle): 1, 0
- ethylene biosynthesis I (plants): 1, 0